De Novo Triacylglycerol Biosynthesis TG(18:2(9Z,12Z)/20:3(8Z,11Z,14Z)/22:6(4Z,7Z,10Z,13Z,16Z,19Z)) (SMP0075530, PW076546)

Organism: Bos taurus
Category: Metabolic

Summary:
A triglyceride (TG, triacylglycerol, TAG, or triacylglyceride) is an ester derived from glycerol and three fatty acids. Triglycerides are the main constituents of body fat in humans and other animals, as well as vegetable fat. They are also present in the blood to enable the bidirectional transference of adipose fat and blood glucose from the liver, and are a major component of human skin oils (Wikipedia). De novo biosynthesis of triglycerides is also known as the phosphatidic acid pathway, and it is mainly associated with the liver and adipose tissue. All membrane-localized enzymes are coloured dark green in the image. First, dihydroxyacetone phosphate (or glycerone phosphate) from glycolysis is used by the cytosolic enzyme glycerol-3-phosphate dehydrogenase [NAD(+)] to synthesize sn-glycerol 3-phosphate. Second, the mitochondrial outer membrane enzyme glycerol-3-phosphate acyltransferase esterifies an acyl-group to the sn-1 position of sn-glycerol 3-phosphate to form 1-acyl-sn-glycerol 3-phosphate (lysophosphatidic acid or LPA). The next three steps are localized to the endoplasmic reticulum membrane. The enzyme 1-acyl-sn-glycerol-3-phosphate acyltransferase converts LPA into phosphatidic acid (1,2-diacyl-sn-glycerol 3-phosphate) by esterifying an acyl-group to the sn-2 position of the glycerol backbone. Next, magnesium-dependent phosphatidate phosphatase catalyzes the conversion of phosphatidic acid into diacylglycerol. Last, the enzyme diacylglycerol O-acyltransferase synthesizes triacylglycerol from diacylglycerol and a fatty acyl-CoA.

Proteins:
Glycerol-3-phosphate dehydrogenase [NAD(+)], cytoplasmic (GPD1, Q5EA88); Dihydroxyacetone phosphate acyltransferase (GNPAT, A4IF87); Lipin 1 (LPIN1, E1BPE8); Diacylglycerol O-acyltransferase 1 (DGAT1, Q8MK44); 1-acyl-sn-glycerol-3-phosphate acyltransferase alpha (AGPAT1, Q95JH2)

Metabolites:
Coenzyme A; DG(18:2(9Z,12Z)/20:3(8Z,11Z,14Z)/0:0); Dihomo-gamma-Linolenoyl-CoA; Dihydroxyacetone phosphate; Docosahexaenoyl-CoA; Glycerol 3-phosphate; Hydrogen Ion; LPA(18:2(9Z,12Z)/0:0); Linoleoyl-CoA; NAD; NADH; PA(18:2(9Z,12Z)/20:3(8Z,11Z,14Z)); Phosphate; TG(18:2(9Z,12Z)/20:3(8Z,11Z,14Z)/22:6(4Z,7Z,10Z,13Z,16Z,19Z)); Water

Reactions:
1. NADH + Dihydroxyacetone phosphate + Hydrogen Ion => NAD + Glycerol 3-phosphate; catalyst: Glycerol-3-phosphate dehydrogenase [NAD(+)], cytoplasmic (GPD1)
2. Linoleoyl-CoA + Glycerol 3-phosphate => Coenzyme A + LPA(18:2(9Z,12Z)/0:0); catalyst: Dihydroxyacetone phosphate acyltransferase (GNPAT)
3. Transport: LPA(18:2(9Z,12Z)/0:0) [Mitochondrial Outer Membrane] => LPA(18:2(9Z,12Z)/0:0) [Endoplasmic Reticulum Membrane]
4. LPA(18:2(9Z,12Z)/0:0) + Dihomo-gamma-Linolenoyl-CoA => Coenzyme A + PA(18:2(9Z,12Z)/20:3(8Z,11Z,14Z)); catalyst: 1-acyl-sn-glycerol-3-phosphate acyltransferase alpha (AGPAT1)
5. Water + PA(18:2(9Z,12Z)/20:3(8Z,11Z,14Z)) => DG(18:2(9Z,12Z)/20:3(8Z,11Z,14Z)/0:0) + Phosphate; catalyst: Lipin 1 (LPIN1)
6. Docosahexaenoyl-CoA + DG(18:2(9Z,12Z)/20:3(8Z,11Z,14Z)/0:0) => Coenzyme A + TG(18:2(9Z,12Z)/20:3(8Z,11Z,14Z)/22:6(4Z,7Z,10Z,13Z,16Z,19Z)); catalyst: Diacylglycerol O-acyltransferase 1 (DGAT1)

Linked pathways:
Glycolysis via Dihydroxyacetone phosphate